One subsystem of KBase model GCF_001454945.1, a genome-scale metabolic model of Intestinimonas butyriciproducens: 3 reactions and 3 genes.
The model file names no subsystems; reactions are grouped by the subsystem or pathway that their identifiers have in BiGG, VMH, KEGG or MetaCyc, so a group may be only a fragment of its pathway.

reaction | equation | compartment | EC | gene rule | PMID
L-lactate reversible transport via proton symport | H+ [extracellular space] + L-Lactate [extracellular space] ⇌ H+ [cytosol] + L-Lactate [cytosol] | several | - | IB211_RS11880 | -
phosphate transport in/out via three Na+ symporter | Phosphate [extracellular space] + 3 Na+ [extracellular space] ⇌ Phosphate [cytosol] + 3 Na+ [cytosol] | several | 2.A.58.-.- | IB211_RS04945 and IB211_RS11095 | -
calcium transport in/out via proton antiporter | Ca2+ [extracellular space] + H+ [cytosol] → Ca2+ [cytosol] + H+ [extracellular space] | several | 2.A.19.-.- | - | -

Genes: IB211_RS11880, IB211_RS04945, IB211_RS11095

Subsystem: Transport, extracellular